Methylglyoxal Metabolism in Saccharomyces cerevisiae S288C
Subsystem of Results_151012_ethanol_0.25_iMM904_NADcorrected_1127_FTHFLm_YPEtoh_g_m_n_c (tlawrence3/Tasmanian-Devil), a genome-scale metabolic model of Saccharomyces cerevisiae S288C. It holds 4 reactions and 4 genes.
The model file names no subsystems; reactions are grouped by the subsystem or pathway that their identifiers have in BiGG, VMH, KEGG or MetaCyc, so a group may be only a fragment of its pathway.

1. Methylglyoxal synthase (R_MGSA), EC 4.2.3.3
   Dihydroxyacetone_phosphate → Methylglyoxal  (cytosol)

2. L-Lactaldehyde:NADP+ 1-oxidoreductase (R_LALDO3), EC 1.1.1.283, 1.2.1.49
   Methylglyoxal → L_Lactaldehyde  (cytosol)
   Genes: GRE2 [YOL151W] or GRE3 [YHR104W]

3. Lactoylglutathione lyase (R_LGTHL), EC 4.4.1.5
   Reduced_glutathione + Methylglyoxal → R S Lactoylglutathione  (cytosol)
   Genes: GLO1 [YML004C]

4. Hydroxyacylglutathione hydrolase (R_GLYOX), EC 3.1.2.6
   R S Lactoylglutathione → Reduced_glutathione + D_Lactate  (cytosol)
   Genes: GLO2 [YDR272W]